Betaproteobacteria_bacterium (AuReMe/HoloInteract): UTP and CTP dephosphorylation I
Organism: Betaproteobacteria bacterium
3 reactions and 2 genes.

1. CTP synthase
   ATP + UTP + L-glutamine + H2O → 2 H+ + ADP + phosphate + CTP + L-glutamate  (cytosol)
   Genes: IPN24_14185

2. 5'-nucleotidase
   UMP + H2O → uridine + phosphate  (cytosol)
   Genes: IPN24_07075

3. 5'-nucleotidase
   CMP + H2O → cytidine + phosphate  (cytosol)
   Genes: IPN24_07075